Model Exported from COBRA Toolbox (emilpaulitz/PCM): Exchange and demand reactions
Organism: an organism or community that the file does not name
3 reactions.

Boundary reactions, cytosol, closed by default: Suc.
Boundary reactions, chloroplast, closed by default: Starch, X+5 glucose units; O2, oxygen.